One subsystem of AGORA2 Shigella flexneri VA 6, a genome-scale metabolic model of Shigella flexneri VA 6, version 2.01: 10 reactions and 6 genes.

reaction | equation | compartment | EC | gene rule | PMID
DUTP Diphosphatase | dUTP + H2O => dUMP + H+ + Diphosphate | cytosol | 3.6.1.-, 3.6.1.23, 3.6.1.9 | SFVA6_RS01580 | -
5-Nucleotidase (dUMP) | dUMP + H2O => Deoxyuridine + phosphate | cytosol | 3.1.3.5, 3.1.3.89 | SFVA6_RS17160 or SFVA6_RS06160 | -
5-Nucleotidase (UMP) | H2O + UMP => phosphate + Uridine | cytosol | 3.1.3.5 | SFVA6_RS17160 | -
Pyrimidine-Nucleoside Phosphorylase (Uracil) | phosphate + Uridine <=> alpha-D-Ribose 1-phosphate + uracil | cytosol | 2.4.2.2, 2.4.2.3 | SFVA6_RS02735 | -
5-Nucleotidase (dCMP) | dCMP + H2O => Deoxycytidine + phosphate | cytosol | 3.1.3.5, 3.1.3.89 | SFVA6_RS17160 | -
Deoxycytidine Deaminase | Deoxycytidine + H2O + H+ => Deoxyuridine + Ammonium | cytosol | 3.5.4.5 | SFVA6_RS08750 | -
5-Nucleotidase (CMP) | CMP + H2O => Cytidine + phosphate | cytosol | 3.1.3.5, 3.1.3.91 | SFVA6_RS17160 | -
Cytidine Deaminase | Cytidine + H2O + H+ => Ammonium + Uridine | cytosol | 3.5.4.5 | SFVA6_RS08750 | -
5-Nucleotidase (dTMP) | dTMP + H2O => phosphate + Thymidine | cytosol | 3.1.3.35, 3.1.3.5, 3.1.3.89 | SFVA6_RS17160 | -
Thymidine Phosphorylase | phosphate + Thymidine <=> 2-Deoxy-D-ribose 1-phosphate + Thymine | cytosol | 2.4.2.2, 2.4.2.4 | SFVA6_RS19415 | -

Subsystem: Pyrimidine catabolism